One subsystem of 1196184.3 (emmamglass/PATHGENN), a genome-scale metabolic model of Listeria monocytogenes serotype 1/2a str. 08-6997: 7 reactions and 11 genes.
The model file names no subsystems; reactions are grouped by the subsystem or pathway that their identifiers have in BiGG, VMH, KEGG or MetaCyc, so a group may be only a fragment of its pathway.
Gene identifiers with a prefix, such as mll:B1R94_28025, appear to be sequence matches in KEGG and can belong to other species.

reaction | equation | compartment | EC | gene rule | PMID
rxn03864 | 2-Hydroxycyclohexane-1-carboxyl-CoA + NAD -> 2-Oxocyclohexane-1-carbonyl-CoA + NADH + H+ | cytosol | 1.1.1.- | mll:B1R94_28025 | -
4-Carboxymuconolactone carboxy-lyase | 4-Carboxymuconolactone + H+ -> CO2 + 3-oxoadipate-enol-lactone | cytosol | 4.1.1.44 | bst:GYO_2934 or dti:Desti_1528 or mme:Marme_0104 or rsc:RCFBP_11121 | -
4-Carboxymethylbut-3-en-4-olide enol-lactonohydrolase | 3-oxoadipate-enol-lactone + H2O <-> 3-Oxoadipate + H+ | cytosol | 3.1.1.24 | nsp:BMF81_04601 or mfi:DSM1535_1881 or csg:Cylst_2467 | -
2,3-dihydroxybenzenesulfonate 2,3-dioxygenase | 3-Sulfocatechol + H2O + O2 -> 2-Hydroxymuconate + 2 H+ + Sulfite | cytosol | 1.13.11.2 | lmn:LM5578_0721 | -
4-oxalocrotonate tautomerase | 2-Hydroxymuconate <-> 4-Oxalocrotonate | cytosol | 5.3.2.-, 5.3.2.6 | lmo:lmo2564 | -
2,3-Dihydroxybenzoate carboxy-lyase | 2,3-Dihydroxybenzoate + H+ -> CO2 + Catechol | cytosol | 4.1.1.46 | psin:CAK95_14285 | -
Catechol:oxygen 2,3-oxidoreductase(decyclizing) | Catechol + O2 -> 2-Hydroxymuconic semialdehyde + H+ | cytosol | 1.13.11.2 | lmn:LM5578_0721 | -

Subsystem: Benzoate degradation